A KEGG organism pathway
Organism: Rhodocytophaga rosea (Prokaryotes > Bacteria > Bacteroidota > Rhodocytophaga)
The steps and any description are KEGG's general ones. This genome's genes are matched to them by orthology.

[Reaction sequence 1]
1) L-Valine <=> 3-Methyl-2-oxobutanoic acid. L-Valine + 2-Oxoglutarate <=> 3-Methyl-2-oxobutanoic acid + L-Glutamate (R01214, EC 2.6.1.42). Catalysed by branched-chain amino acid aminotransferase: GXP67_07330, GXP67_11310, GXP67_22725, GXP67_32430.
2) 3-Methyl-2-oxobutanoic acid => 2-Dehydropantoate. 5,10-Methylenetetrahydrofolate + 3-Methyl-2-oxobutanoic acid + H2O <=> Tetrahydrofolate + 2-Dehydropantoate (R01226, EC 2.1.2.11). Catalysed by 3-methyl-2-oxobutanoate hydroxymethyltransferase: panB (GXP67_29985).
3) 2-Dehydropantoate => (R)-Pantoate. (R)-Pantoate + NADP+ <=> 2-Dehydropantoate + NADPH + H+ (R02472, EC 1.1.1.169). Catalysed by 2-dehydropantoate 2-reductase: GXP67_12230, GXP67_31135.
4) New starting compound: L-Aspartate => beta-Alanine. L-Aspartate <=> beta-Alanine + CO2 (R00489, EC 4.1.1.11). Catalysed by aspartate 1-decarboxylase: GXP67_16640.
5) (R)-Pantoate + beta-Alanine => Pantothenate. ATP + (R)-Pantoate + beta-Alanine <=> AMP + Diphosphate + Pantothenate (R02473, EC 6.3.2.1). Catalysed by pantoate--beta-alanine ligase: GXP67_16565.

[Reaction sequence 2]
1) Pantothenate => D-4'-Phosphopantothenate. ATP + Pantothenate <=> ADP + D-4'-Phosphopantothenate (R03018, EC 2.7.1.33). Catalysed by type III pantothenate kinase: GXP67_18785.
2) D-4'-Phosphopantothenate => (R)-4'-Phosphopantothenoyl-L-cysteine. CTP + D-4'-Phosphopantothenate + L-Cysteine <=> CMP + Diphosphate + (R)-4'-Phosphopantothenoyl-L-cysteine (R04231, EC 6.3.2.5). Catalysed by phosphopantothenoylcysteine decarboxylase / phosphopantothenate---cysteine ligase: coaBC (GXP67_25370).
3) (R)-4'-Phosphopantothenoyl-L-cysteine => Pantetheine 4'-phosphate. (R)-4'-Phosphopantothenoyl-L-cysteine <=> Pantetheine 4'-phosphate + CO2 (R03269, EC 4.1.1.36). Catalysed by phosphopantothenoylcysteine decarboxylase / phosphopantothenate---cysteine ligase: coaBC.
4) Pantetheine 4'-phosphate => Dephospho-CoA. ATP + Pantetheine 4'-phosphate <=> Diphosphate + Dephospho-CoA (R03035, EC 2.7.7.3). Catalysed by pantetheine-phosphate adenylyltransferase: GXP67_34180.
5) Dephospho-CoA => CoA. ATP + Dephospho-CoA <=> ADP + CoA (R00130, EC 2.7.1.24). Catalysed by dephospho-CoA kinase: GXP67_25900.

[Reaction sequence 3]
1) Pimeloyl-[acyl-carrier protein] => 8-Amino-7-oxononanoate. Pimeloyl-[acyl-carrier protein] + L-Alanine <=> 8-Amino-7-oxononanoate + Acyl-carrier protein + CO2 (R10124, EC 2.3.1.47). Catalysed by 8-amino-7-oxononanoate synthase: GXP67_19025, GXP67_34305.
2) New starting compound: Pimeloyl-CoA => 8-Amino-7-oxononanoate. Pimeloyl-CoA + L-Alanine <=> 8-Amino-7-oxononanoate + CoA + CO2 (R03210, EC 2.3.1.47). Catalysed by 8-amino-7-oxononanoate synthase: GXP67_19025, GXP67_34305.
3) 8-Amino-7-oxononanoate => 7,8-Diaminononanoate. S-Adenosyl-L-methionine + 8-Amino-7-oxononanoate <=> S-Adenosyl-4-methylthio-2-oxobutanoate + 7,8-Diaminononanoate (R03231, EC 2.6.1.62). Catalysed by adenosylmethionine---8-amino-7-oxononanoate aminotransferase: bioA (GXP67_34605).
4) 7,8-Diaminononanoate => Dethiobiotin. ATP + 7,8-Diaminononanoate + CO2 <=> ADP + Orthophosphate + Dethiobiotin (R03182, EC 6.3.3.3). Catalysed by dethiobiotin synthetase: bioD (GXP67_13740).
5) Dethiobiotin => Biotin. Dethiobiotin + Sulfur donor + 2 S-Adenosyl-L-methionine + 2 e- + 2 H+ <=> Biotin + 2 L-Methionine + 2 5'-Deoxyadenosine (R01078, EC 2.8.1.6). Catalysed by biotin synthase: bioB (GXP67_07500).

[Reaction sequence 4]
1) IMP => N6-(1,2-Dicarboxyethyl)-AMP. GTP + IMP + L-Aspartate <=> GDP + Orthophosphate + N6-(1,2-Dicarboxyethyl)-AMP (R01135, EC 6.3.4.4). Catalysed by adenylosuccinate synthase: GXP67_04615.
2) N6-(1,2-Dicarboxyethyl)-AMP => AMP. N6-(1,2-Dicarboxyethyl)-AMP <=> Fumarate + AMP (R01083, EC 4.3.2.2). Catalysed by adenylosuccinate lyase: purB (GXP67_22705).
3) AMP => ADP. ATP + AMP <=> 2 ADP (R00127, EC 2.7.4.3). Catalysed by adenylate kinase: GXP67_26865.
4) ADP => ATP. ATP + NDP <=> ADP + Nucleoside triphosphate (R00331, EC 2.7.4.6). Catalysed by nucleoside-diphosphate kinase: GXP67_13245.

[Reaction sequence 5]
1) Octanoyl-[acp] => [Lipoyl-carrier protein E2]-N6-octanoyl-L-lysine. Octanoyl-[acp] + Lipoyl-carrier protein E2 <=> [Lipoyl-carrier protein E2]-N6-octanoyl-L-lysine + Acyl-carrier protein (R12427, EC 2.3.1.181). Catalysed by lipoyl(octanoyl) transferase: lipB (GXP67_10955).
2) [Lipoyl-carrier protein E2]-N6-octanoyl-L-lysine => Enzyme N6-(dihydrolipoyl)lysine. [Lipoyl-carrier protein E2]-N6-octanoyl-L-lysine + [Fe-S] cluster scaffold protein carrying a [4Fe-4S]2+ cluster + 2 S-Adenosyl-L-methionine + 2 Reduced [2Fe-2S] ferredoxin + 8 H+ <=> Enzyme N6-(dihydrolipoyl)lysine + [Fe-S] cluster scaffold protein + 2 Hydrogen sulfide + 4 Fe2+ + 2 L-Methionine + 2 5'-Deoxyadenosine + 2 Oxidized [2Fe-2S] ferredoxin (R12423, EC 2.8.1.8). Catalysed by lipoyl synthase: lipA (GXP67_18675).
3) From the substrate of step 1: Octanoyl-[acp] => [Glycine cleavage system H]-N6-octanoyl-L-lysine. Octanoyl-[acp] + Glycine cleavage system H <=> [Glycine cleavage system H]-N6-octanoyl-L-lysine + Acyl-carrier protein (R12428, EC 2.3.1.181). Catalysed by lipoyl(octanoyl) transferase: lipB.
4) [Glycine cleavage system H]-N6-octanoyl-L-lysine => Dihydrolipoylprotein. [Glycine cleavage system H]-N6-octanoyl-L-lysine + [Fe-S] cluster scaffold protein carrying a [4Fe-4S]2+ cluster + 2 S-Adenosyl-L-methionine + 2 Reduced [2Fe-2S] ferredoxin + 8 H+ <=> Dihydrolipoylprotein + [Fe-S] cluster scaffold protein + 2 Hydrogen sulfide + 4 Fe2+ + 2 L-Methionine + 2 5'-Deoxyadenosine + 2 Oxidized [2Fe-2S] ferredoxin (R12424, EC 2.8.1.8). Catalysed by lipoyl synthase: lipA.

[Reaction sequence 6 (genes listed for only part of it)]
1) L-Glutamate => L-Glutamyl-tRNA(Glu). Reaction R05578. No gene is listed for this step.
2) L-Glutamyl-tRNA(Glu) => (S)-4-Amino-5-oxopentanoate. L-Glutamyl-tRNA(Glu) + NADPH + H+ <=> (S)-4-Amino-5-oxopentanoate + tRNA(Glu) + NADP+ (R04109, EC 1.2.1.70). Catalysed by glutamyl-tRNA reductase: GXP67_28925, GXP67_30020.
3) (S)-4-Amino-5-oxopentanoate => 5-Aminolevulinate. 5-Aminolevulinate <=> (S)-4-Amino-5-oxopentanoate (R02272, EC 5.4.3.8). Catalysed by glutamate-1-semialdehyde 2,1-aminomutase: hemL (GXP67_11025).
4) 5-Aminolevulinate => Porphobilinogen. 2 5-Aminolevulinate <=> Porphobilinogen + 2 H2O (R00036, EC 4.2.1.24). Catalysed by porphobilinogen synthase: hemB (GXP67_29500).
5) Porphobilinogen => Hydroxymethylbilane. 4 Porphobilinogen + H2O <=> Hydroxymethylbilane + 4 Ammonia (R00084, EC 2.5.1.61). Catalysed by hydroxymethylbilane synthase: hemC (GXP67_09600).
6) Hydroxymethylbilane => Uroporphyrinogen III. Hydroxymethylbilane <=> Uroporphyrinogen III + H2O (R03165, EC 4.2.1.75). Catalysed by uroporphyrinogen-III synthase: GXP67_21375.
7) Uroporphyrinogen III => Coproporphyrinogen III. Uroporphyrinogen III <=> Coproporphyrinogen III + 4 CO2 (R03197, EC 4.1.1.37). Catalysed by uroporphyrinogen decarboxylase: hemE (GXP67_21965).
8) Coproporphyrinogen III => Protoporphyrinogen IX. Coproporphyrinogen III + Oxygen <=> Protoporphyrinogen IX + 2 CO2 + 2 H2O (R03220, EC 1.3.3.3). Catalysed by coproporphyrinogen III oxidase: hemF (GXP67_04195). Alternatively: Coproporphyrinogen III + 2 S-Adenosyl-L-methionine <=> Protoporphyrinogen IX + 2 CO2 + 2 L-Methionine + 2 5'-Deoxyadenosine (R06895, EC 1.3.98.3). Catalysed by oxygen-independent coproporphyrinogen III oxidase: hemN (GXP67_27500).
9) Protoporphyrinogen IX => Protoporphyrin. Protoporphyrinogen IX + 3 Acceptor <=> Protoporphyrin + 3 Reduced acceptor (R12605, EC 1.3.99.-). Catalysed by protoporphyrinogen IX oxidase: GXP67_29630.
10) Protoporphyrin => Heme. Protoporphyrin + Fe2+ <=> Heme + 2 H+ (R00310, EC 4.98.1.1). Catalysed by protoporphyrin/coproporphyrin ferrochelatase: hemH (GXP67_23435).

[Reaction sequence 7 (genes listed for only part of it)]
1) GTP => 2,5-Diamino-6-(5-phospho-D-ribosylamino)pyrimidin-4(3H)-one. GTP + 4 H2O <=> Formate + 2,5-Diamino-6-(5-phospho-D-ribosylamino)pyrimidin-4(3H)-one + 2 Orthophosphate (R00425, EC 3.5.4.25). Catalysed by GTP cyclohydrolase II: GXP67_25325; 3,4-dihydroxy 2-butanone 4-phosphate synthase / GTP cyclohydrolase II: GXP67_10600, ribB (GXP67_30460).
2) 2,5-Diamino-6-(5-phospho-D-ribosylamino)pyrimidin-4(3H)-one => 5-Amino-6-(5'-phosphoribosylamino)uracil. 2,5-Diamino-6-(5-phospho-D-ribosylamino)pyrimidin-4(3H)-one + H2O <=> 5-Amino-6-(5'-phosphoribosylamino)uracil + Ammonia (R03459, EC 3.5.4.26). Catalysed by diaminohydroxyphosphoribosylaminopyrimidine deaminase / 5-amino-6-(5-phosphoribosylamino)uracil reductase: ribD (GXP67_29325).
3) 5-Amino-6-(5'-phosphoribosylamino)uracil => 5-Amino-6-(5'-phospho-D-ribitylamino)uracil. 5-Amino-6-(5'-phospho-D-ribitylamino)uracil + NADP+ <=> 5-Amino-6-(5'-phosphoribosylamino)uracil + NADPH + H+ (R03458, EC 1.1.1.193). Catalysed by diaminohydroxyphosphoribosylaminopyrimidine deaminase / 5-amino-6-(5-phosphoribosylamino)uracil reductase: ribD.
4) 5-Amino-6-(5'-phospho-D-ribitylamino)uracil => 5-Amino-6-(1-D-ribitylamino)uracil. Reaction R07280. No gene is listed for this step.
5) New starting compound: D-Ribulose 5-phosphate => L-3,4-Dihydroxybutan-2-one 4-phosphate. D-Ribulose 5-phosphate <=> L-3,4-Dihydroxybutan-2-one 4-phosphate + Formate (R07281, EC 4.1.99.12). Catalysed by 3,4-dihydroxy 2-butanone 4-phosphate synthase / GTP cyclohydrolase II: GXP67_10600, ribB.
6) 5-Amino-6-(1-D-ribitylamino)uracil + L-3,4-Dihydroxybutan-2-one 4-phosphate => 6,7-Dimethyl-8-(D-ribityl)lumazine. 5-Amino-6-(1-D-ribitylamino)uracil + L-3,4-Dihydroxybutan-2-one 4-phosphate <=> 6,7-Dimethyl-8-(D-ribityl)lumazine + 2 H2O + Orthophosphate (R04457, EC 2.5.1.78). Catalysed by 6,7-dimethyl-8-ribityllumazine synthase: GXP67_05015.
7) 6,7-Dimethyl-8-(D-ribityl)lumazine => Riboflavin. 2 6,7-Dimethyl-8-(D-ribityl)lumazine <=> Riboflavin + 5-Amino-6-(1-D-ribitylamino)uracil (R00066, EC 2.5.1.9). Catalysed by riboflavin synthase: GXP67_04220.
8) Riboflavin => FMN. ATP + Riboflavin <=> ADP + FMN (R00549, EC 2.7.1.26). Catalysed by riboflavin kinase / FMN adenylyltransferase: GXP67_27865.
9) FMN => FAD. ATP + FMN <=> Diphosphate + FAD (R00161, EC 2.7.7.2). Catalysed by riboflavin kinase / FMN adenylyltransferase: GXP67_27865.

[Reaction sequence 8 (genes listed for only part of it)]
1) GTP => Formamidopyrimidine nucleoside triphosphate. GTP + H2O <=> Formamidopyrimidine nucleoside triphosphate (R00428, EC 3.5.4.16). Catalysed by GTP cyclohydrolase IA: folE (GXP67_34170).
2) Formamidopyrimidine nucleoside triphosphate => 2,5-Diaminopyrimidine nucleoside triphosphate. Formamidopyrimidine nucleoside triphosphate + H2O <=> 2,5-Diaminopyrimidine nucleoside triphosphate + Formate (R05046, EC 3.5.4.16). Catalysed by GTP cyclohydrolase IA: folE.
3) 2,5-Diaminopyrimidine nucleoside triphosphate <=> 2,5-Diamino-6-(5'-triphosphoryl-3',4'-trihydroxy-2'-oxopentyl)-amino-4-oxopyrimidine (R05048, EC 3.5.4.16). Catalysed by GTP cyclohydrolase IA: folE.
4) 2,5-Diamino-6-(5'-triphosphoryl-3',4'-trihydroxy-2'-oxopentyl)-amino-4-oxopyrimidine => 7,8-Dihydroneopterin 3'-triphosphate. 7,8-Dihydroneopterin 3'-triphosphate + H2O <=> 2,5-Diamino-6-(5'-triphosphoryl-3',4'-trihydroxy-2'-oxopentyl)-amino-4-oxopyrimidine (R04639, EC 3.5.4.16). Catalysed by GTP cyclohydrolase IA: folE.
5) 7,8-Dihydroneopterin 3'-triphosphate => Dihydroneopterin phosphate. Reaction R04638. No gene is listed for this step.
6) Dihydroneopterin phosphate => 7,8-Dihydroneopterin. Reaction R04621. No gene is listed for this step.
  Alternative to steps 5-6: 7,8-Dihydroneopterin 3'-triphosphate => 7,8-Dihydroneopterin. 7,8-Dihydroneopterin 3'-triphosphate + 3 H2O <=> 7,8-Dihydroneopterin + 3 Orthophosphate (R04620, EC 3.1.3.1). Catalysed by alkaline phosphatase D: GXP67_03280, GXP67_14595, GXP67_35595.
7) 7,8-Dihydroneopterin => 6-(Hydroxymethyl)-7,8-dihydropterin. 7,8-Dihydroneopterin <=> Glycolaldehyde + 6-(Hydroxymethyl)-7,8-dihydropterin (R03504, EC 4.1.2.25). Catalysed by 7,8-dihydroneopterin aldolase/epimerase/oxygenase: folB (GXP67_27290).
8) 6-(Hydroxymethyl)-7,8-dihydropterin => 6-Hydroxymethyl-7,8-dihydropterin diphosphate. Reaction R03503. No gene is listed for this step.
9) From the product of step 7: 6-(Hydroxymethyl)-7,8-dihydropterin => Dihydropteroate. 6-(Hydroxymethyl)-7,8-dihydropterin + 4-Aminobenzoate <=> Dihydropteroate + H2O (R03066, EC 2.5.1.15). Catalysed by dihydropteroate synthase: folP (GXP67_03820).
10) From the product of step 8: 6-Hydroxymethyl-7,8-dihydropterin diphosphate => Dihydropteroate. 6-Hydroxymethyl-7,8-dihydropterin diphosphate + 4-Aminobenzoate <=> Diphosphate + Dihydropteroate (R03067, EC 2.5.1.15). Catalysed by dihydropteroate synthase: folP.
11) Dihydropteroate => Dihydrofolate. ATP + Dihydropteroate + L-Glutamate <=> ADP + Orthophosphate + Dihydrofolate (R02237, EC 6.3.2.12, 6.3.2.17). Catalysed by dihydrofolate synthase / folylpolyglutamate synthase: GXP67_02290.
12) Dihydrofolate <=> Tetrahydrofolate. Tetrahydrofolate + NAD+ <=> Dihydrofolate + NADH + H+ (R00936, EC 1.5.1.3). Catalysed by dihydrofolate reductase: GXP67_35425. Alternatively: Tetrahydrofolate + NADP+ <=> Dihydrofolate + NADPH + H+ (R00939, EC 1.5.1.3). Catalysed by dihydrofolate reductase: GXP67_35425.

[Reaction sequence 9 (genes listed for only part of it)]
1) Cob(II)yrinate a,c diamide => Adenosyl cobyrinate a,c diamide. 2 ATP + 2 Cob(II)yrinate a,c diamide + [Reduced NADPH---hemoprotein reductase] <=> 2 Triphosphate + 2 Adenosyl cobyrinate a,c diamide + [Oxidized NADPH---hemoprotein reductase] (R12184, EC 2.5.1.17). Catalysed by cob(I)alamin adenosyltransferase: GXP67_07325.
2) Adenosyl cobyrinate a,c diamide => Adenosyl cobyrinate hexaamide. Reaction R05225. No gene is listed for this step.
3) Adenosyl cobyrinate hexaamide => Adenosyl cobinamide. Reaction R07302. No gene is listed for this step.
4) Adenosyl cobinamide => Adenosyl cobinamide phosphate. Adenosyl cobinamide + ATP <=> Adenosyl cobinamide phosphate + ADP (R05221, EC 2.7.1.156). Catalysed by adenosylcobinamide kinase / adenosylcobinamide-phosphate guanylyltransferase: GXP67_32660. Alternatively: Adenosyl cobinamide + GTP <=> Adenosyl cobinamide phosphate + GDP (R06558, EC 2.7.1.156). Catalysed by adenosylcobinamide kinase / adenosylcobinamide-phosphate guanylyltransferase: GXP67_32660.
5) Adenosyl cobinamide phosphate => Adenosine-GDP-cobinamide. Adenosyl cobinamide phosphate + GTP <=> Adenosine-GDP-cobinamide + Diphosphate (R05222, EC 2.7.7.62). Catalysed by adenosylcobinamide kinase / adenosylcobinamide-phosphate guanylyltransferase: GXP67_32660.
6) New starting compound: Dimethylbenzimidazole => N1-(5-Phospho-alpha-D-ribosyl)-5,6-dimethylbenzimidazole. Nicotinate D-ribonucleotide + Dimethylbenzimidazole <=> Nicotinate + N1-(5-Phospho-alpha-D-ribosyl)-5,6-dimethylbenzimidazole + H+ (R04148, EC 2.4.2.21). Catalysed by nicotinate-nucleotide--dimethylbenzimidazole phosphoribosyltransferase: cobT (GXP67_32665).
7) N1-(5-Phospho-alpha-D-ribosyl)-5,6-dimethylbenzimidazole => alpha-Ribazole. N1-(5-Phospho-alpha-D-ribosyl)-5,6-dimethylbenzimidazole + H2O <=> alpha-Ribazole + Orthophosphate (R04594, EC 3.1.3.73). Catalysed by alpha-ribazole phosphatase: cobC (GXP67_32675).
8) Adenosine-GDP-cobinamide + alpha-Ribazole => Cobamide coenzyme. Cobamide coenzyme + GMP <=> Adenosine-GDP-cobinamide + alpha-Ribazole (R05223, EC 2.7.8.26). Catalysed by adenosylcobinamide-GDP ribazoletransferase: GXP67_32670.

[Reaction sequence 10]
1) L-Glutamine => Carbamoyl phosphate. 2 ATP + L-Glutamine + HCO3- + H2O <=> 2 ADP + Orthophosphate + L-Glutamate + Carbamoyl phosphate (R00575, EC 6.3.5.5). Catalysed by carbamoyl-phosphate synthase large subunit: carB (GXP67_18495); carbamoyl-phosphate synthase small subunit: carA (GXP67_21875).
2) Carbamoyl phosphate => N-Carbamoyl-L-aspartate. Carbamoyl phosphate + L-Aspartate <=> Orthophosphate + N-Carbamoyl-L-aspartate (R01397, EC 2.1.3.2). Catalysed by aspartate carbamoyltransferase catalytic subunit: GXP67_23540.
3) N-Carbamoyl-L-aspartate => (S)-Dihydroorotate. (S)-Dihydroorotate + H2O <=> N-Carbamoyl-L-aspartate (R01993, EC 3.5.2.3). Catalysed by dihydroorotase: GXP67_07030, GXP67_07035, GXP67_07705, GXP67_08905, GXP67_09215, GXP67_12945.
4) (S)-Dihydroorotate => Orotate. (S)-Dihydroorotate + Quinone <=> Orotate + Hydroquinone (R01868, EC 1.3.5.2). Catalysed by dihydroorotate dehydrogenase: GXP67_23965.
5) Orotate + 5-Phospho-alpha-D-ribose 1-diphosphate => Orotidine 5'-phosphate. Orotidine 5'-phosphate + Diphosphate <=> Orotate + 5-Phospho-alpha-D-ribose 1-diphosphate (R01870, EC 2.4.2.10). Catalysed by orotate phosphoribosyltransferase: GXP67_22395.
6) Orotidine 5'-phosphate => UMP. Orotidine 5'-phosphate <=> UMP + CO2 (R00965, EC 4.1.1.23). Catalysed by orotidine-5'-phosphate decarboxylase: pyrF (GXP67_23980).

[Reaction sequence 11 (genes listed for only part of it)]
1) Chorismate <=> Isochorismate. Reaction R01717. No gene is listed for this step.
2) Isochorismate => 2-Succinyl-5-enolpyruvyl-6-hydroxy-3-cyclohexene-1-carboxylate. Isochorismate + 2-Oxoglutarate <=> 2-Succinyl-5-enolpyruvyl-6-hydroxy-3-cyclohexene-1-carboxylate + CO2 (R08165, EC 2.2.1.9). Catalysed by 2-succinyl-5-enolpyruvyl-6-hydroxy-3-cyclohexene-1-carboxylate synthase: menD (GXP67_09625).
3) 2-Succinyl-5-enolpyruvyl-6-hydroxy-3-cyclohexene-1-carboxylate => (1R,6R)-6-Hydroxy-2-succinylcyclohexa-2,4-diene-1-carboxylate. Reaction R08166. No gene is listed for this step.
4) (1R,6R)-6-Hydroxy-2-succinylcyclohexa-2,4-diene-1-carboxylate => 2-Succinylbenzoate. Reaction R04031. No gene is listed for this step.
5) 2-Succinylbenzoate => 2-Succinylbenzoyl-CoA. ATP + 2-Succinylbenzoate + CoA <=> AMP + Diphosphate + 2-Succinylbenzoyl-CoA (R04030, EC 6.2.1.26). Catalysed by o-succinylbenzoate---CoA ligase: GXP67_10920.
6) 2-Succinylbenzoyl-CoA => 1,4-Dihydroxy-2-naphthoyl-CoA. 2-Succinylbenzoyl-CoA <=> 1,4-Dihydroxy-2-naphthoyl-CoA + H2O (R07263, EC 4.1.3.36). Catalysed by naphthoate synthase: menB (GXP67_09620).
7) 1,4-Dihydroxy-2-naphthoyl-CoA => 1,4-Dihydroxy-2-naphthoate. 1,4-Dihydroxy-2-naphthoyl-CoA + H2O <=> 1,4-Dihydroxy-2-naphthoate + CoA (R07262, EC 3.1.2.28). Catalysed by 1,4-dihydroxy-2-naphthoyl-CoA hydrolase: GXP67_10405.
8) 1,4-Dihydroxy-2-naphthoate + all-trans-Polyprenyl diphosphate => Demethylmenaquinol. all-trans-Polyprenyl diphosphate + 1,4-Dihydroxy-2-naphthoate <=> Demethylmenaquinol + Diphosphate + CO2 (R10757, EC 2.5.1.74). Catalysed by 1,4-dihydroxy-2-naphthoate polyprenyltransferase: GXP67_22465.
9) Demethylmenaquinol => Menaquinol. Demethylmenaquinol + S-Adenosyl-L-methionine <=> Menaquinol + S-Adenosyl-L-homocysteine (R09736, EC 2.1.1.163). Catalysed by demethylmenaquinone methyltransferase / 2-methoxy-6-polyprenyl-1,4-benzoquinol methylase: ubiE (GXP67_17900).

[Reaction sequence 12 (genes listed for only part of it)]
1) Malonyl-[acyl-carrier protein] => Malonyl-[acp] methyl ester. Reaction R09543. No gene is listed for this step.
2) Malonyl-[acp] methyl ester => 3-Ketoglutaryl-[acp] methyl ester. Malonyl-[acp] methyl ester + Malonyl-[acyl-carrier protein] <=> 3-Ketoglutaryl-[acp] methyl ester + CO2 + Acyl-carrier protein (R10115, EC 2.3.1.179). Catalysed by 3-oxoacyl-[acyl-carrier-protein] synthase II: fabF (GXP67_03145), fabF (GXP67_14215).
3) 3-Ketoglutaryl-[acp] methyl ester => 3-Hydroxyglutaryl-[acp] methyl ester. 3-Ketoglutaryl-[acp] methyl ester + NADPH + H+ <=> 3-Hydroxyglutaryl-[acp] methyl ester + NADP+ (R10116, EC 1.1.1.100). Catalysed by 3-oxoacyl-[acyl-carrier protein] reductase: GXP67_08395, fabG (GXP67_32450).
4) 3-Hydroxyglutaryl-[acp] methyl ester => Enoylglutaryl-[acp] methyl ester. Reaction R10117. No gene is listed for this step.
5) Enoylglutaryl-[acp] methyl ester => Glutaryl-[acp] methyl ester. Enoylglutaryl-[acp] methyl ester + NADPH + H+ <=> Glutaryl-[acp] methyl ester + NADP+ (R10118, EC 1.3.1.10). Catalysed by enoyl-[acyl-carrier protein] reductase I: GXP67_22870.
6) Glutaryl-[acp] methyl ester => 3-Ketopimeloyl-[acp] methyl ester. Glutaryl-[acp] methyl ester + Malonyl-[acyl-carrier protein] <=> 3-Ketopimeloyl-[acp] methyl ester + CO2 + Acyl-carrier protein (R10119, EC 2.3.1.179). Catalysed by 3-oxoacyl-[acyl-carrier-protein] synthase II: fabF.
7) 3-Ketopimeloyl-[acp] methyl ester => 3-Hydroxypimeloyl-[acp] methyl ester. 3-Ketopimeloyl-[acp] methyl ester + NADPH + H+ <=> 3-Hydroxypimeloyl-[acp] methyl ester + NADP+ (R10120, EC 1.1.1.100). Catalysed by 3-oxoacyl-[acyl-carrier protein] reductase: GXP67_08395, fabG.
8) 3-Hydroxypimeloyl-[acp] methyl ester => Enoylpimeloyl-[acp] methyl ester. Reaction R10121. No gene is listed for this step.
9) Enoylpimeloyl-[acp] methyl ester => Pimeloyl-[acyl-carrier protein] methyl ester. Enoylpimeloyl-[acp] methyl ester + NADPH + H+ <=> Pimeloyl-[acyl-carrier protein] methyl ester + NADP+ (R10122, EC 1.3.1.10). Catalysed by enoyl-[acyl-carrier protein] reductase I: GXP67_22870.
10) Pimeloyl-[acyl-carrier protein] methyl ester => Pimeloyl-[acyl-carrier protein]. Reaction R09725. No gene is listed for this step.

[Reaction sequence 13 (genes listed for only part of it)]
1) L-Tryptophan => L-Formylkynurenine. L-Tryptophan + Oxygen <=> L-Formylkynurenine (R00678, EC 1.13.11.11). Catalysed by tryptophan 2,3-dioxygenase: GXP67_20925.
2) L-Formylkynurenine => L-Kynurenine. Reaction R01959. No gene is listed for this step.
3) L-Kynurenine => 3-Hydroxy-L-kynurenine. L-Kynurenine + Oxygen + NADPH + H+ <=> 3-Hydroxy-L-kynurenine + NADP+ + H2O (R01960, EC 1.14.13.9). Catalysed by kynurenine 3-monooxygenase: GXP67_07145.
4) 3-Hydroxy-L-kynurenine => 3-Hydroxyanthranilate. Reaction R02668. No gene is listed for this step.
5) 3-Hydroxyanthranilate => 2-Amino-3-carboxymuconate semialdehyde. 3-Hydroxyanthranilate + Oxygen <=> 2-Amino-3-carboxymuconate semialdehyde (R02665, EC 1.13.11.6). Catalysed by 3-hydroxyanthranilate 3,4-dioxygenase: GXP67_18125.
6) 2-Amino-3-carboxymuconate semialdehyde => Quinolinate. Quinolinate + H2O <=> 2-Amino-3-carboxymuconate semialdehyde (R04293). Non-enzymatic.
7) Quinolinate => Nicotinate D-ribonucleotide. Nicotinate D-ribonucleotide + Diphosphate + CO2 <=> Quinolinate + 5-Phospho-alpha-D-ribose 1-diphosphate (R03348, EC 2.4.2.19). Catalysed by nicotinate-nucleotide pyrophosphorylase (carboxylating): nadC (GXP67_02390).
8) Nicotinate D-ribonucleotide => Deamino-NAD+. ATP + Nicotinate D-ribonucleotide <=> Diphosphate + Deamino-NAD+ (R03005, EC 2.7.7.18). Catalysed by nicotinate-nucleotide adenylyltransferase: GXP67_10690.
9) Deamino-NAD+ => NAD+. ATP + Deamino-NAD+ + L-Glutamine + H2O <=> AMP + Diphosphate + NAD+ + L-Glutamate (R00257, EC 6.3.5.1). Catalysed by NAD+ synthase (glutamine-hydrolysing): nadE (GXP67_34360).

[Reaction sequence 14 (genes listed for only part of it)]
1) UMP <=> UDP. ATP + UMP <=> ADP + UDP (R00158, EC 2.7.4.22). Catalysed by uridylate kinase: GXP67_23060.
2) UDP <=> UTP. ATP + UDP <=> ADP + UTP (R00156, EC 2.7.4.6). Catalysed by nucleoside-diphosphate kinase: GXP67_13245.
3) UTP => CTP. Reaction R00571 or R00573. No gene is listed for this step.
4) CTP <=> CDP. ATP + CDP <=> ADP + CTP (R00570, EC 2.7.4.6). Catalysed by nucleoside-diphosphate kinase: GXP67_13245.

[Reaction sequence 15 (genes listed for only part of it)]
1) Tetrahydrofolate => 5,10-Methylenetetrahydrofolate. 5,10-Methylenetetrahydrofolate + Glycine + H2O <=> Tetrahydrofolate + L-Serine (R00945, EC 2.1.2.1). Catalysed by glycine hydroxymethyltransferase: GXP67_17150.
2) 5,10-Methylenetetrahydrofolate <=> 5,10-Methenyltetrahydrofolate. 5,10-Methylenetetrahydrofolate + NADP+ <=> 5,10-Methenyltetrahydrofolate + NADPH (R01220, EC 1.5.1.5). Catalysed by methylenetetrahydrofolate dehydrogenase (NADP+) / methenyltetrahydrofolate cyclohydrolase: GXP67_20795.
3) 5,10-Methenyltetrahydrofolate <=> 10-Formyltetrahydrofolate. 5,10-Methenyltetrahydrofolate + H2O <=> 10-Formyltetrahydrofolate + H+ (R01655, EC 3.5.4.9). Catalysed by methylenetetrahydrofolate dehydrogenase (NADP+) / methenyltetrahydrofolate cyclohydrolase: GXP67_20795.
4) 10-Formyltetrahydrofolate => Tetrahydrofolate. Reaction R00943. No gene is listed for this step.

[Further reactions]
  Uroporphyrinogen III => Precorrin 2. 2 S-Adenosyl-L-methionine + Uroporphyrinogen III <=> 2 S-Adenosyl-L-homocysteine + Precorrin 2 (R03194, EC 2.1.1.107). Catalysed by uroporphyrin-III C-methyltransferase: cobA (GXP67_13055), cobA (GXP67_16235).
  Thiamin monophosphate => Thiamin diphosphate. ATP + Thiamin monophosphate <=> ADP + Thiamin diphosphate (R00617, EC 2.7.4.16). Catalysed by thiamine-monophosphate kinase: thiL (GXP67_22695).
  2-Methoxy-6-all-trans-polyprenyl-1,4-benzoquinol => 5-Methoxy-2-methyl-3-(all-trans-polyprenyl)benzene-1,4-diol. S-Adenosyl-L-methionine + 2-Methoxy-6-all-trans-polyprenyl-1,4-benzoquinol <=> S-Adenosyl-L-homocysteine + 5-Methoxy-2-methyl-3-(all-trans-polyprenyl)benzene-1,4-diol (R09737, EC 2.1.1.201). Catalysed by demethylmenaquinone methyltransferase / 2-methoxy-6-polyprenyl-1,4-benzoquinol methylase: ubiE.
  Coproporphyrin III => Fe-coproporphyrin III. Fe-coproporphyrin III + 2 H+ <=> Coproporphyrin III + Fe2+ (R11329, EC 4.99.1.9). Catalysed by protoporphyrin/coproporphyrin ferrochelatase: hemH.
  D-Fructose 6-phosphate => D-Mannose 6-phosphate. D-Mannose 6-phosphate <=> D-Fructose 6-phosphate (R00772, EC 5.3.1.8). Catalysed by mannose-6-phosphate isomerase: GXP67_14820.
  D-Glucose 1-phosphate => UDP-glucose. UTP + D-Glucose 1-phosphate <=> Diphosphate + UDP-glucose (R00289, EC 2.7.7.9). Catalysed by UTP--glucose-1-phosphate uridylyltransferase: GXP67_04475, galU (GXP67_25010).
  UDP-glucose => UDP-glucuronate. UDP-glucose + H2O + 2 NAD+ <=> UDP-glucuronate + 2 NADH + 2 H+ (R00286, EC 1.1.1.22). Catalysed by UDPglucose 6-dehydrogenase: GXP67_17605.
  L-Gulonate => L-Gulono-1,4-lactone. L-Gulono-1,4-lactone + H2O <=> L-Gulonate (R02933, EC 3.1.1.17). Catalysed by gluconolactonase: GXP67_14530, GXP67_14855, GXP67_35960, GXP67_36110.
  2-Oxo-3-hydroxy-4-phosphobutanoate <=> O-Phospho-4-hydroxy-L-threonine. O-Phospho-4-hydroxy-L-threonine + 2-Oxoglutarate <=> 2-Oxo-3-hydroxy-4-phosphobutanoate + L-Glutamate (R05085, EC 2.6.1.52). Catalysed by phosphoserine aminotransferase: GXP67_08160, GXP67_25250.
  Pyridoxine phosphate => Pyridoxal phosphate. Pyridoxine phosphate + Oxygen <=> Hydrogen peroxide + Pyridoxal phosphate (R00278, EC 1.4.3.5). Catalysed by pyridoxamine 5'-phosphate oxidase: pdxH (GXP67_01335), GXP67_14495.
  Phosphoenolpyruvate => (2R)-O-Phospho-3-sulfolactate. (2R)-O-Phospho-3-sulfolactate <=> Sulfite + Phosphoenolpyruvate (R07476, EC 4.4.1.19). Catalysed by phosphosulfolactate synthase: GXP67_16360.
  (2R)-O-Phospho-3-sulfolactate => (2R)-3-Sulfolactate. (2R)-O-Phospho-3-sulfolactate + H2O <=> (2R)-3-Sulfolactate + Orthophosphate (R05789, EC 3.1.3.71). Catalysed by 2-phosphosulfolactate phosphatase: GXP67_33450.
  GTP => (8S)-3',8-Cyclo-7,8-dihydroguanosine 5'-triphosphate. GTP + S-Adenosyl-L-methionine + Reduced acceptor <=> (8S)-3',8-Cyclo-7,8-dihydroguanosine 5'-triphosphate + 5'-Deoxyadenosine + L-Methionine + Acceptor (R09394, EC 4.1.99.22). Catalysed by GTP 3',8-cyclase: GXP67_08580.
  Precursor Z => Molybdopterin. Precursor Z + 2 Thiocarboxy-[sulfur-carrier protein] <=> Molybdopterin + 2 Sulfur-carrier protein (R09395, EC 2.8.1.12). Catalysed by molybdopterin synthase catalytic subunit: GXP67_08600.
  Adenylated molybdopterin => Molybdoenzyme molybdenum cofactor. Adenylated molybdopterin + Molybdate <=> Molybdoenzyme molybdenum cofactor + AMP + H2O (R09735, EC 2.10.1.1). Catalysed by molybdopterin molybdotransferase: GXP67_13080, GXP67_30630.
  8-Amino-7-(carboxyamino)nonanoate => Dethiobiotin. 8-Amino-7-(carboxyamino)nonanoate + ATP <=> Dethiobiotin + ADP + Orthophosphate (R12934, EC 6.3.3.3). Catalysed by dethiobiotin synthetase: bioD.
  Chorismate => 4-Amino-4-deoxychorismate. Chorismate + L-Glutamine <=> 4-Amino-4-deoxychorismate + L-Glutamate (R01716, EC 2.6.1.85). Catalysed by para-aminobenzoate synthetase component II: GXP67_24245; para-aminobenzoate synthetase component I: GXP67_27435.
  4-Amino-4-deoxychorismate => 4-Aminobenzoate. 4-Amino-4-deoxychorismate <=> 4-Aminobenzoate + Pyruvate (R05553, EC 4.1.3.38). Catalysed by 4-amino-4-deoxychorismate lyase: GXP67_23890.
  Phylloquinol => Vitamin K1 epoxide. Gla protein + Vitamin K1 epoxide + H2O <=> Gla protein precursor + Phylloquinol + CO2 + Oxygen (R05144, EC 4.1.1.90). Catalysed by vitamin K-dependent gamma-carboxylase: GXP67_23550.
  Phylloquinone => Phylloquinol. Phylloquinone + NADH + H+ <=> Phylloquinol + NAD+ (R03816, EC 1.6.5.2). Catalysed by NAD(P)H dehydrogenase (quinone): wrbA (GXP67_06320); NAD(P)H dehydrogenase (quinone): GXP67_01515.
  Heme => Heme O. Heme + H2O + trans,trans-Farnesyl diphosphate <=> Heme O + Diphosphate (R07411, EC 2.5.1.141). Catalysed by heme o synthase: cyoE (GXP67_08025).
  Heme O => Heme A. Heme O + H2O + 2 Acceptor <=> Heme A + 2 Reduced acceptor (R07412, EC 1.17.99.9). Catalysed by heme a synthase: GXP67_08030.
  GTP => 7,8-Dihydroneopterin 3'-triphosphate. GTP + H2O <=> 7,8-Dihydroneopterin 3'-triphosphate + Formate (R00424, EC 3.5.4.16). Catalysed by GTP cyclohydrolase IA: folE.
  7,8-Dihydroneopterin 3'-triphosphate => 6-Pyruvoyltetrahydropterin. 7,8-Dihydroneopterin 3'-triphosphate <=> 6-Pyruvoyltetrahydropterin + Triphosphate (R04286, EC 4.2.3.12). Catalysed by 6-pyruvoyltetrahydropterin/6-carboxytetrahydropterin synthase: GXP67_10535, GXP67_34175.
  Menaquinol => 2,3-Epoxymenaquinone. 2,3-Epoxymenaquinone + Gla protein + H2O <=> Menaquinol + Gla protein precursor + CO2 + Oxygen (R09991, EC 4.1.1.90). Catalysed by vitamin K-dependent gamma-carboxylase: GXP67_23550.
  Menaquinone => Menaquinol. Menaquinone + H+ + NADH <=> Menaquinol + NAD+ (R02964, EC 1.6.5.2). Catalysed by NAD(P)H dehydrogenase (quinone): wrbA; NAD(P)H dehydrogenase (quinone): GXP67_01515.
  NAD+ => NADP+. ATP + NAD+ <=> ADP + NADP+ (R00104, EC 2.7.1.23). Catalysed by NAD+ kinase: GXP67_24260.
  Dihydrofolate <=> Folate. Dihydrofolate + NAD+ <=> Folate + NADH + H+ (R02235, EC 1.5.1.3). Catalysed by dihydrofolate reductase: GXP67_35425.
  Folate => Tetrahydrofolate. Tetrahydrofolate + 2 NAD+ <=> Folate + 2 NADH + 2 H+ (R00937, EC 1.5.1.3). Catalysed by dihydrofolate reductase: GXP67_35425.
  Tetrahydrofolate <=> THF-L-glutamate. ATP + Tetrahydrofolate + L-Glutamate <=> ADP + Orthophosphate + THF-L-glutamate (R00942, EC 6.3.2.17). Catalysed by dihydrofolate synthase / folylpolyglutamate synthase: GXP67_02290.
  Folate => Tetrahydrofolate. Tetrahydrofolate + 2 NADP+ <=> Folate + 2 NADPH + 2 H+ (R00940, EC 1.5.1.3). Catalysed by dihydrofolate reductase: GXP67_35425.
  Dihydrofolate <=> Folate. Dihydrofolate + NADP+ <=> Folate + NADPH + H+ (R02236, EC 1.5.1.3). Catalysed by dihydrofolate reductase: GXP67_35425.
  Enzyme N6-(dihydrolipoyl)lysine <=> Enzyme N6-(lipoyl)lysine. Enzyme N6-(dihydrolipoyl)lysine + NAD+ <=> Enzyme N6-(lipoyl)lysine + NADH + H+ (R07618, EC 1.8.1.4). Catalysed by dihydrolipoyl dehydrogenase: lpdA (GXP67_19760).
  L-Methionine => S-Adenosyl-L-methionine. Orthophosphate + Diphosphate + S-Adenosyl-L-methionine <=> ATP + L-Methionine + H2O (R00177, EC 2.5.1.6). Catalysed by S-adenosylmethionine synthetase: GXP67_17465.
  Nicotinate => Nicotinate D-ribonucleotide. Nicotinate D-ribonucleotide + Diphosphate + ADP + Orthophosphate <=> Nicotinate + 5-Phospho-alpha-D-ribose 1-diphosphate + ATP + H2O + H+ (R01724, EC 6.3.4.21). Catalysed by nicotinate phosphoribosyltransferase: GXP67_34370.
  Cob(I)alamin => Cobamide coenzyme. ATP + Cob(I)alamin <=> Triphosphate + Cobamide coenzyme (R01492, EC 2.5.1.17). Catalysed by cob(I)alamin adenosyltransferase: GXP67_07325.
  3-(4-Hydroxyphenyl)pyruvate => Homogentisate. 3-(4-Hydroxyphenyl)pyruvate + Oxygen <=> Homogentisate + CO2 (R02521, EC 1.13.11.27). Catalysed by 4-hydroxyphenylpyruvate dioxygenase: hppD (GXP67_27745).
  L-Cysteine => [Enzyme]-S-sulfanylcysteine. [Enzyme]-cysteine + L-Cysteine <=> [Enzyme]-S-sulfanylcysteine + L-Alanine (R07460, EC 2.8.1.7). Catalysed by cysteine desulfurase: GXP67_09290, GXP67_19705.
  7,8-Dihydrobiopterin => Tetrahydrobiopterin. Tetrahydrobiopterin + NADP+ <=> 7,8-Dihydrobiopterin + NADPH + H+ (R11765, EC 1.5.1.3). Catalysed by dihydrofolate reductase: GXP67_35425.
  THF-polyglutamate <=> THF-polyglutamate. ATP + THF-polyglutamate(n) + L-Glutamate <=> ADP + Orthophosphate + THF-polyglutamate(n+1) (R04241, EC 6.3.2.17). Catalysed by dihydrofolate synthase / folylpolyglutamate synthase: GXP67_02290.

This pathway is Biosynthesis of cofactors - Rhodocytophaga rosea.
KEGG pathway rhoz01240
Class: Pathway map

[Modules complete in this genome]
  Adenine ribonucleotide biosynthesis, IMP => ADP,ATP (M00049)
  Pantothenate biosynthesis, valine/L-aspartate => pantothenate (M00119)
  Coenzyme A biosynthesis, pantothenate => CoA (M00120)
  Biotin biosynthesis, pimeloyl-ACP/CoA => biotin (M00123)
  Lipoic acid biosynthesis, plants and bacteria, octanoyl-ACP => dihydrolipoyl-E2/H (M00881)
